AGORA2 Salmonella enterica subsp enterica serovar Typhimurium str STm10: Urea cycle
Organism: Salmonella enterica subsp enterica serovar Typhimurium str STm10
8 reactions and 21 genes.

1. N-acetylglutamate synthase (ACGS), EC 2.3.1.1
   Acetyl-CoA + L-glutamate -> N-acetyl-L-glutamate(2-) + CoA + H+  (cytosol)
   Genes: 1218150.3.2984_1.peg

2. Acetylornithine deacetylase, reversible (ACODAr), EC 3.5.1.14, 3.5.1.16
   N(2)-acetyl-L-ornithine + H2O <-> Acetate + Ornithine  (cytosol)
   Genes: 1218150.3.1262_10.peg or 1218150.3.2769.peg or 1218150.3.3486_8.peg

3. Glycine Amidinotransferase, Cytosolic (GLYAMDTRc), EC 2.1.4.1
   L-arginine + Glycine <-> guanidinoacetic acid + Ornithine  (cytosol)
   Genes: B578_RS47405 or B578_RS30135 or WP_000130175.1 or B578_RS29555

4. ornithine carbamoyltransferase (OCBT), EC 2.1.3.3
   Carbamoyl phosphate + Ornithine <-> L-citrulline + H+ + phosphate  (cytosol)
   Genes: 1218150.3.4499_21.peg or 1218150.3.4500_21.peg or 1218150.3.4505_21.peg

5. Ornithine Decarboxylase (ORNDC), EC 4.1.1.17
   H+ + Ornithine -> CO2 + Putrescine  (cytosol)
   Genes: (B578_RS38480 or WP_000839738.1 or WP_001292402.1 or B578_RS28005) or (WP_000056576.1 or WP_000132305.1 or B578_RS50340 or B578_RS27510)

6. Spermidine Synthase (SPMS), EC 2.5.1.16
   S-Adenosylmethioninamine + Putrescine -> 5-Methylthioadenosine + H+ + Spermidine  (cytosol)
   Genes: B578_RS32335

7. N-acetyl-g-glutamyl-phosphate reductase (AGPR), EC 1.2.1.38
   2-acetamido-5-oxopentanoate + NADP+ + phosphate <-> N-acetyl-L-gamma-glutamyl phosphate(3-) + H+ + NADPH  (cytosol)
   Genes: 1218150.3.4145.peg

8. L-Glutamate 5-Semialdehyde Dehydratase (Spontaneous) (G5SADs)
   L-Glutamate 5-semialdehyde -> 1-Pyrroline-5-carboxylate + H2O + H+  (cytosol)

Genes: 1218150.3.2984_1.peg, 1218150.3.1262_10.peg, 1218150.3.2769.peg, 1218150.3.3486_8.peg, 1218150.3.4145.peg, B578_RS47405, B578_RS30135, WP_000130175.1, B578_RS29555, 1218150.3.4499_21.peg, 1218150.3.4500_21.peg, 1218150.3.4505_21.peg, B578_RS38480, WP_000839738.1, WP_001292402.1, B578_RS28005, WP_000056576.1, WP_000132305.1, B578_RS50340, B578_RS27510, B578_RS32335